Inositol phosphate metabolism in Saccharomyces cerevisiae S288C (part 1 of 3)
Subsystem of ecYeastGEM_Osm (SysBioChalmers/workshops), a genome-scale metabolic model of Saccharomyces cerevisiae S288C. It holds 371 reactions and 22 genes.

- D-glucose 6-phosphate + 0.00092593 prot_P11986 -> 1D-myo-inositol 1-phosphate in the cytoplasm. myo-inositol-1-phosphate synthase (No1), encoded by INO1.
- 1D-myo-inositol 1-phosphate + H2O -> pmet_r_0757 in the cytoplasm. myo-inositol 1-phosphatase (arm), encoded by INM2 or INM1.
- pmet_r_0757 + 0.0005787 prot_Q05533 -> myo-inositol + phosphate in the cytoplasm. myo-inositol 1-phosphatase (No1), encoded by INM2.
- pmet_r_0757 + 0.0005787 prot_P38710 -> myo-inositol + phosphate in the cytoplasm. myo-inositol 1-phosphatase (No2), encoded by INM1.
- CDP-diacylglycerol (1-16:0, 2-16:1) [endoplasmic reticulum membrane] + myo-inositol [endoplasmic reticulum membrane] + 0.00061275 prot_P06197 [cytoplasm] -> H+ [endoplasmic reticulum membrane] + CMP [endoplasmic reticulum membrane] + 1-phosphatidyl-1D-myo-inositol (1-16:0, 2-16:1) [endoplasmic reticulum membrane]. PI synthase (1-16:0, 2-16:1), ER membrane (No1), encoded by PIS1.
- CDP-diacylglycerol (1-16:1, 2-16:1) [endoplasmic reticulum membrane] + myo-inositol [endoplasmic reticulum membrane] + 0.00061275 prot_P06197 [cytoplasm] -> H+ [endoplasmic reticulum membrane] + CMP [endoplasmic reticulum membrane] + 1-phosphatidyl-1D-myo-inositol (1-16:1, 2-16:1) [endoplasmic reticulum membrane]. PI synthase (1-16:1, 2-16:1), ER membrane (No1), encoded by PIS1.
- CDP-diacylglycerol (1-18:0, 2-16:1) [endoplasmic reticulum membrane] + myo-inositol [endoplasmic reticulum membrane] + 0.00061275 prot_P06197 [cytoplasm] -> H+ [endoplasmic reticulum membrane] + CMP [endoplasmic reticulum membrane] + 1-phosphatidyl-1D-myo-inositol (1-18:0, 2-16:1) [endoplasmic reticulum membrane]. PI synthase (1-18:0, 2-16:1), ER membrane (No1), encoded by PIS1.
- CDP-diacylglycerol (1-18:1, 2-16:1) [endoplasmic reticulum membrane] + myo-inositol [endoplasmic reticulum membrane] + 0.00061275 prot_P06197 [cytoplasm] -> H+ [endoplasmic reticulum membrane] + CMP [endoplasmic reticulum membrane] + 1-phosphatidyl-1D-myo-inositol (1-18:1, 2-16:1) [endoplasmic reticulum membrane]. PI synthase (1-18:1, 2-16:1), ER membrane (No1), encoded by PIS1.
- CDP-diacylglycerol (1-16:0, 2-18:1) [endoplasmic reticulum membrane] + myo-inositol [endoplasmic reticulum membrane] + 0.00061275 prot_P06197 [cytoplasm] -> H+ [endoplasmic reticulum membrane] + CMP [endoplasmic reticulum membrane] + 1-phosphatidyl-1D-myo-inositol (1-16:0, 2-18:1) [endoplasmic reticulum membrane]. PI synthase (1-16:0, 2-18:1), ER membrane (No1), encoded by PIS1.
- CDP-diacylglycerol (1-16:1, 2-18:1) [endoplasmic reticulum membrane] + myo-inositol [endoplasmic reticulum membrane] + 0.00061275 prot_P06197 [cytoplasm] -> H+ [endoplasmic reticulum membrane] + CMP [endoplasmic reticulum membrane] + 1-phosphatidyl-1D-myo-inositol (1-16:1, 2-18:1) [endoplasmic reticulum membrane]. PI synthase (1-16:1, 2-18:1), ER membrane (No1), encoded by PIS1.
- CDP-diacylglycerol (1-18:0, 2-18:1) [endoplasmic reticulum membrane] + myo-inositol [endoplasmic reticulum membrane] + 0.00061275 prot_P06197 [cytoplasm] -> H+ [endoplasmic reticulum membrane] + CMP [endoplasmic reticulum membrane] + 1-phosphatidyl-1D-myo-inositol (1-18:0, 2-18:1) [endoplasmic reticulum membrane]. PI synthase (1-18:0, 2-18:1), ER membrane (No1), encoded by PIS1.
- CDP-diacylglycerol (1-18:1, 2-18:1) [endoplasmic reticulum membrane] + myo-inositol [endoplasmic reticulum membrane] + 0.00061275 prot_P06197 [cytoplasm] -> H+ [endoplasmic reticulum membrane] + CMP [endoplasmic reticulum membrane] + 1-phosphatidyl-1D-myo-inositol (1-18:1, 2-18:1) [endoplasmic reticulum membrane]. PI synthase (1-18:1, 2-18:1), ER membrane (No1), encoded by PIS1.
- 1-phosphatidyl-1D-myo-inositol (1-16:0, 2-16:1) [vacuolar membrane] + ATP [vacuolar membrane] + 0.00010028 prot_P42951 [cytoplasm] -> H+ [vacuolar membrane] + ADP [vacuolar membrane] + 1-phosphatidyl-1D-myo-inositol 4-phosphate (1-16:0, 2-16:1) [vacuolar membrane]. phosphatidylinositol 4-kinase (1-16:0, 2-16:1), vacuolar membrane (No1), encoded by LSB6.
- ATP [vacuolar membrane] + 1-phosphatidyl-1D-myo-inositol (1-16:1, 2-16:1) [vacuolar membrane] + 0.00010028 prot_P42951 [cytoplasm] -> H+ [vacuolar membrane] + ADP [vacuolar membrane] + 1-phosphatidyl-1D-myo-inositol 4-phosphate (1-16:1, 2-16:1) [vacuolar membrane]. phosphatidylinositol 4-kinase (1-16:1, 2-16:1), vacuolar membrane (No1), encoded by LSB6.
- ATP [vacuolar membrane] + 1-phosphatidyl-1D-myo-inositol (1-18:0, 2-16:1) [vacuolar membrane] + 0.00010028 prot_P42951 [cytoplasm] -> H+ [vacuolar membrane] + ADP [vacuolar membrane] + 1-phosphatidyl-1D-myo-inositol 4-phosphate (1-18:0, 2-16:1) [vacuolar membrane]. phosphatidylinositol 4-kinase (1-18:0, 2-16:1), vacuolar membrane (No1), encoded by LSB6.
- ATP [vacuolar membrane] + 1-phosphatidyl-1D-myo-inositol (1-18:1, 2-16:1) [vacuolar membrane] + 0.00010028 prot_P42951 [cytoplasm] -> H+ [vacuolar membrane] + ADP [vacuolar membrane] + 1-phosphatidyl-1D-myo-inositol 4-phosphate (1-18:1, 2-16:1) [vacuolar membrane]. phosphatidylinositol 4-kinase (1-18:1, 2-16:1), vacuolar membrane (No1), encoded by LSB6.
- ATP [vacuolar membrane] + 1-phosphatidyl-1D-myo-inositol (1-16:0, 2-18:1) [vacuolar membrane] + 0.00010028 prot_P42951 [cytoplasm] -> H+ [vacuolar membrane] + ADP [vacuolar membrane] + 1-phosphatidyl-1D-myo-inositol 4-phosphate (1-16:0, 2-18:1) [vacuolar membrane]. phosphatidylinositol 4-kinase (1-16:0, 2-18:1), vacuolar membrane (No1), encoded by LSB6.
- ATP [vacuolar membrane] + 1-phosphatidyl-1D-myo-inositol (1-16:1, 2-18:1) [vacuolar membrane] + 0.00010028 prot_P42951 [cytoplasm] -> H+ [vacuolar membrane] + ADP [vacuolar membrane] + 1-phosphatidyl-1D-myo-inositol 4-phosphate (1-16:1, 2-18:1) [vacuolar membrane]. phosphatidylinositol 4-kinase (1-16:1, 2-18:1), vacuolar membrane (No1), encoded by LSB6.
- ATP [vacuolar membrane] + 1-phosphatidyl-1D-myo-inositol (1-18:0, 2-18:1) [vacuolar membrane] + 0.00010028 prot_P42951 [cytoplasm] -> H+ [vacuolar membrane] + ADP [vacuolar membrane] + 1-phosphatidyl-1D-myo-inositol 4-phosphate (1-18:0, 2-18:1) [vacuolar membrane]. phosphatidylinositol 4-kinase (1-18:0, 2-18:1), vacuolar membrane (No1), encoded by LSB6.
- ATP [vacuolar membrane] + 1-phosphatidyl-1D-myo-inositol (1-18:1, 2-18:1) [vacuolar membrane] + 0.00010028 prot_P42951 [cytoplasm] -> H+ [vacuolar membrane] + ADP [vacuolar membrane] + 1-phosphatidyl-1D-myo-inositol 4-phosphate (1-18:1, 2-18:1) [vacuolar membrane]. phosphatidylinositol 4-kinase (1-18:1, 2-18:1), vacuolar membrane (No1), encoded by LSB6.
- ATP [nucleus] + 1-phosphatidyl-1D-myo-inositol (1-16:0, 2-16:1) [nucleus] + 0.00010028 prot_P39104 [cytoplasm] -> ADP [nucleus] + H+ [nucleus] + 1-phosphatidyl-1D-myo-inositol 4-phosphate (1-16:0, 2-16:1) [nucleus]. phosphatidylinositol 4-kinase (1-16:0, 2-16:1), nucleus (No1), encoded by PIK1.
- ATP [nucleus] + 1-phosphatidyl-1D-myo-inositol 4-phosphate (1-16:0, 2-16:1) [nucleus] + 0.00015525 prot_P38994 [cytoplasm] -> ADP [nucleus] + H+ [nucleus] + 1-phosphatidyl-1D-myo-inositol 4,5-bisphosphate (1-16:0, 2-16:1) [nucleus]. PI 4-P 5-kinase (1-16:0, 2-16:1), nucleus (No1), encoded by MSS4.
- H2O [nucleus] + 1-phosphatidyl-1D-myo-inositol 4,5-bisphosphate (1-16:0, 2-16:1) [nucleus] + 3.2023e-07 prot_P32383 [cytoplasm] -> 1D-myo-inositol 1,4,5-trisphosphate [nucleus] + H+ [nucleus] + diglyceride (1-16:0, 2-16:1) [nucleus]. PI 4,5-P2 phospholipase C (1-16:0, 2-16:1), nucleus (No1), encoded by PLC1.
- 1D-myo-inositol 1,4,5-trisphosphate [nucleus] + ATP [nucleus] + H+ [nucleus] + 2.3125e-05 prot_P07250 [cytoplasm] -> 1D-myo-inositol 1,4,5,6-tetrakisphosphate [nucleus] + ADP [nucleus]. inositol-1,4,5-triphosphate 6-kinase, nucleus (No1), encoded by ARG82.
- 1D-myo-inositol 1,4,5,6-tetrakisphosphate [nucleus] + ATP [nucleus] + H+ [nucleus] + 2.3125e-05 prot_P07250 [cytoplasm] -> ADP [nucleus] + myo-inositol 1,3,4,5,6-pentakisphosphate [nucleus]. inositol-1,4,5,6- tetrakisphosphate 3-kinase, nucleus (No1), encoded by ARG82.
- ATP [nucleus] + H+ [nucleus] + myo-inositol 1,3,4,5,6-pentakisphosphate [nucleus] + 0.00037844 prot_Q06667 [cytoplasm] -> ADP [nucleus] + myo-inositol hexakisphosphate [nucleus]. inositol-1,3,4,5,6-pentakisphosphate 2-kinase (No1), encoded by IPK1.
- 1D-myo-inositol 1,4,5-trisphosphate [nucleus] + ATP [nucleus] + H+ [nucleus] + 2.3125e-05 prot_P07250 [cytoplasm] -> 1D-myo-inositol 1,3,4,5-tetrakisphosphate [nucleus] + ADP [nucleus]. inositol-1,4,5-trisphosphate 3-kinase, nucleus (No1), encoded by ARG82.
- 1D-myo-inositol 1,3,4,5-tetrakisphosphate [nucleus] + ATP [nucleus] + H+ [nucleus] + 2.3125e-05 prot_P07250 [cytoplasm] -> ADP [nucleus] + myo-inositol 1,3,4,5,6-pentakisphosphate [nucleus]. inositol-1,3,4,5-triphosphate 6-kinase, nucleus (No1), encoded by ARG82.
- ATP [nucleus] + 1-phosphatidyl-1D-myo-inositol (1-16:1, 2-16:1) [nucleus] + 0.00010028 prot_P39104 [cytoplasm] -> ADP [nucleus] + H+ [nucleus] + 1-phosphatidyl-1D-myo-inositol 4-phosphate (1-16:1, 2-16:1) [nucleus]. phosphatidylinositol 4-kinase (1-16:1, 2-16:1), nucleus (No1), encoded by PIK1.
- ATP [nucleus] + 1-phosphatidyl-1D-myo-inositol 4-phosphate (1-16:1, 2-16:1) [nucleus] + 0.00015525 prot_P38994 [cytoplasm] -> ADP [nucleus] + H+ [nucleus] + 1-phosphatidyl-1D-myo-inositol 4,5-bisphosphate (1-16:1, 2-16:1) [nucleus]. PI 4-P 5-kinase (1-16:1, 2-16:1), nucleus (No1), encoded by MSS4.
- H2O [nucleus] + 1-phosphatidyl-1D-myo-inositol 4,5-bisphosphate (1-16:1, 2-16:1) [nucleus] + 3.2023e-07 prot_P32383 [cytoplasm] -> 1D-myo-inositol 1,4,5-trisphosphate [nucleus] + H+ [nucleus] + diglyceride (1-16:1, 2-16:1) [nucleus]. PI 4,5-P2 phospholipase C (1-16:1, 2-16:1), nucleus (No1), encoded by PLC1.
- ATP [nucleus] + 1-phosphatidyl-1D-myo-inositol (1-18:0, 2-16:1) [nucleus] + 0.00010028 prot_P39104 [cytoplasm] -> ADP [nucleus] + H+ [nucleus] + 1-phosphatidyl-1D-myo-inositol 4-phosphate (1-18:0, 2-16:1) [nucleus]. phosphatidylinositol 4-kinase (1-18:0, 2-16:1), nucleus (No1), encoded by PIK1.
- ATP [nucleus] + 1-phosphatidyl-1D-myo-inositol 4-phosphate (1-18:0, 2-16:1) [nucleus] + 0.00015525 prot_P38994 [cytoplasm] -> ADP [nucleus] + H+ [nucleus] + 1-phosphatidyl-1D-myo-inositol 4,5-bisphosphate (1-18:0, 2-16:1) [nucleus]. PI 4-P 5-kinase (1-18:0, 2-16:1), nucleus (No1), encoded by MSS4.
- H2O [nucleus] + 1-phosphatidyl-1D-myo-inositol 4,5-bisphosphate (1-18:0, 2-16:1) [nucleus] + 3.2023e-07 prot_P32383 [cytoplasm] -> 1D-myo-inositol 1,4,5-trisphosphate [nucleus] + H+ [nucleus] + diglyceride (1-18:0, 2-16:1) [nucleus]. PI 4,5-P2 phospholipase C (1-18:0, 2-16:1), nucleus (No1), encoded by PLC1.
- ATP [nucleus] + 1-phosphatidyl-1D-myo-inositol (1-18:1, 2-16:1) [nucleus] + 0.00010028 prot_P39104 [cytoplasm] -> ADP [nucleus] + H+ [nucleus] + 1-phosphatidyl-1D-myo-inositol 4-phosphate (1-18:1, 2-16:1) [nucleus]. phosphatidylinositol 4-kinase (1-18:1, 2-16:1), nucleus (No1), encoded by PIK1.
- ATP [nucleus] + 1-phosphatidyl-1D-myo-inositol 4-phosphate (1-18:1, 2-16:1) [nucleus] + 0.00015525 prot_P38994 [cytoplasm] -> ADP [nucleus] + H+ [nucleus] + 1-phosphatidyl-1D-myo-inositol 4,5-bisphosphate (1-18:1, 2-16:1) [nucleus]. PI 4-P 5-kinase (1-18:1, 2-16:1), nucleus (No1), encoded by MSS4.
- H2O [nucleus] + 1-phosphatidyl-1D-myo-inositol 4,5-bisphosphate (1-18:1, 2-16:1) [nucleus] + 3.2023e-07 prot_P32383 [cytoplasm] -> 1D-myo-inositol 1,4,5-trisphosphate [nucleus] + H+ [nucleus] + diglyceride (1-18:1, 2-16:1) [nucleus]. PI 4,5-P2 phospholipase C (1-18:1, 2-16:1), nucleus (No1), encoded by PLC1.
- ATP [nucleus] + 1-phosphatidyl-1D-myo-inositol (1-16:0, 2-18:1) [nucleus] + 0.00010028 prot_P39104 [cytoplasm] -> ADP [nucleus] + H+ [nucleus] + 1-phosphatidyl-1D-myo-inositol 4-phosphate (1-16:0, 2-18:1) [nucleus]. phosphatidylinositol 4-kinase (1-16:0, 2-18:1), nucleus (No1), encoded by PIK1.
- ATP [nucleus] + 1-phosphatidyl-1D-myo-inositol 4-phosphate (1-16:0, 2-18:1) [nucleus] + 0.00015525 prot_P38994 [cytoplasm] -> ADP [nucleus] + H+ [nucleus] + 1-phosphatidyl-1D-myo-inositol 4,5-bisphosphate (1-16:0, 2-18:1) [nucleus]. PI 4-P 5-kinase (1-16:0, 2-18:1), nucleus (No1), encoded by MSS4.
- H2O [nucleus] + 1-phosphatidyl-1D-myo-inositol 4,5-bisphosphate (1-16:0, 2-18:1) [nucleus] + 3.2023e-07 prot_P32383 [cytoplasm] -> 1D-myo-inositol 1,4,5-trisphosphate [nucleus] + H+ [nucleus] + diglyceride (1-16:0, 2-18:1) [nucleus]. PI 4,5-P2 phospholipase C (1-16:0, 2-18:1), nucleus (No1), encoded by PLC1.
- ATP [nucleus] + 1-phosphatidyl-1D-myo-inositol (1-16:1, 2-18:1) [nucleus] + 0.00010028 prot_P39104 [cytoplasm] -> ADP [nucleus] + H+ [nucleus] + 1-phosphatidyl-1D-myo-inositol 4-phosphate (1-16:1, 2-18:1) [nucleus]. phosphatidylinositol 4-kinase (1-16:1, 2-18:1), nucleus (No1), encoded by PIK1.
- ATP [nucleus] + 1-phosphatidyl-1D-myo-inositol 4-phosphate (1-16:1, 2-18:1) [nucleus] + 0.00015525 prot_P38994 [cytoplasm] -> ADP [nucleus] + H+ [nucleus] + 1-phosphatidyl-1D-myo-inositol 4,5-bisphosphate (1-16:1, 2-18:1) [nucleus]. PI 4-P 5-kinase (1-16:1, 2-18:1), nucleus (No1), encoded by MSS4.
- H2O [nucleus] + 1-phosphatidyl-1D-myo-inositol 4,5-bisphosphate (1-16:1, 2-18:1) [nucleus] + 3.2023e-07 prot_P32383 [cytoplasm] -> 1D-myo-inositol 1,4,5-trisphosphate [nucleus] + H+ [nucleus] + diglyceride (1-16:1, 2-18:1) [nucleus]. PI 4,5-P2 phospholipase C (1-16:1, 2-18:1), nucleus (No1), encoded by PLC1.
- ATP [nucleus] + 1-phosphatidyl-1D-myo-inositol (1-18:0, 2-18:1) [nucleus] + 0.00010028 prot_P39104 [cytoplasm] -> ADP [nucleus] + H+ [nucleus] + 1-phosphatidyl-1D-myo-inositol 4-phosphate (1-18:0, 2-18:1) [nucleus]. phosphatidylinositol 4-kinase (1-18:0, 2-18:1), nucleus (No1), encoded by PIK1.
- ATP [nucleus] + 1-phosphatidyl-1D-myo-inositol 4-phosphate (1-18:0, 2-18:1) [nucleus] + 0.00015525 prot_P38994 [cytoplasm] -> ADP [nucleus] + H+ [nucleus] + 1-phosphatidyl-1D-myo-inositol 4,5-bisphosphate (1-18:0, 2-18:1) [nucleus]. PI 4-P 5-kinase (1-18:0, 2-18:1), nucleus (No1), encoded by MSS4.
- H2O [nucleus] + 1-phosphatidyl-1D-myo-inositol 4,5-bisphosphate (1-18:0, 2-18:1) [nucleus] + 3.2023e-07 prot_P32383 [cytoplasm] -> 1D-myo-inositol 1,4,5-trisphosphate [nucleus] + H+ [nucleus] + diglyceride (1-18:0, 2-18:1) [nucleus]. PI 4,5-P2 phospholipase C (1-18:0, 2-18:1), nucleus (No1), encoded by PLC1.
- ATP [nucleus] + 1-phosphatidyl-1D-myo-inositol (1-18:1, 2-18:1) [nucleus] + 0.00010028 prot_P39104 [cytoplasm] -> ADP [nucleus] + H+ [nucleus] + 1-phosphatidyl-1D-myo-inositol 4-phosphate (1-18:1, 2-18:1) [nucleus]. phosphatidylinositol 4-kinase (1-18:1, 2-18:1), nucleus (No1), encoded by PIK1.
- ATP [nucleus] + 1-phosphatidyl-1D-myo-inositol 4-phosphate (1-18:1, 2-18:1) [nucleus] + 0.00015525 prot_P38994 [cytoplasm] -> ADP [nucleus] + H+ [nucleus] + 1-phosphatidyl-1D-myo-inositol 4,5-bisphosphate (1-18:1, 2-18:1) [nucleus]. PI 4-P 5-kinase (1-18:1, 2-18:1), nucleus (No1), encoded by MSS4.
- H2O [nucleus] + 1-phosphatidyl-1D-myo-inositol 4,5-bisphosphate (1-18:1, 2-18:1) [nucleus] + 3.2023e-07 prot_P32383 [cytoplasm] -> 1D-myo-inositol 1,4,5-trisphosphate [nucleus] + H+ [nucleus] + diglyceride (1-18:1, 2-18:1) [nucleus]. PI 4,5-P2 phospholipase C (1-18:1, 2-18:1), nucleus (No1), encoded by PLC1.
- 1-phosphatidyl-1D-myo-inositol (1-16:0, 2-16:1) [vacuolar membrane] + ATP [vacuolar membrane] + 1.7361 prot_P22219 [cytoplasm] + 1.7361 prot_P22543 [cytoplasm] -> H+ [vacuolar membrane] + ADP [vacuolar membrane] + 1-phosphatidyl-1D-myo-inositol 3-phosphate (1-16:0, 2-16:1) [vacuolar membrane]. phosphatidylinositol 3-kinase (1-16:0, 2-16:1), vacuolar membrane (No1), encoded by VPS15 and VPS34.
- ATP [vacuolar membrane] + 1-phosphatidyl-1D-myo-inositol 3-phosphate (1-16:0, 2-16:1) [vacuolar membrane] + 4.9781e-06 prot_P34756 [cytoplasm] -> H+ [vacuolar membrane] + ADP [vacuolar membrane] + 1-phosphatidyl-1D-myo-inositol 3,5-bisphosphate (1-16:0, 2-16:1) [vacuolar membrane]. PI 3-P 5-kinase (1-16:0, 2-16:1), vacuolar membrane (No1), encoded by FAB1.
- ATP [vacuolar membrane] + 1-phosphatidyl-1D-myo-inositol (1-16:1, 2-16:1) [vacuolar membrane] + 1.7361 prot_P22219 [cytoplasm] + 1.7361 prot_P22543 [cytoplasm] -> H+ [vacuolar membrane] + ADP [vacuolar membrane] + 1-phosphatidyl-1D-myo-inositol 3-phosphate (1-16:1, 2-16:1) [vacuolar membrane]. phosphatidylinositol 3-kinase (1-16:1, 2-16:1), vacuolar membrane (No1), encoded by VPS15 and VPS34.
- ATP [vacuolar membrane] + 1-phosphatidyl-1D-myo-inositol 3-phosphate (1-16:1, 2-16:1) [vacuolar membrane] + 4.9781e-06 prot_P34756 [cytoplasm] -> H+ [vacuolar membrane] + ADP [vacuolar membrane] + 1-phosphatidyl-1D-myo-inositol 3,5-bisphosphate (1-16:1, 2-16:1) [vacuolar membrane]. PI 3-P 5-kinase (1-16:1, 2-16:1), vacuolar membrane (No1), encoded by FAB1.
- ATP [vacuolar membrane] + 1-phosphatidyl-1D-myo-inositol (1-18:0, 2-16:1) [vacuolar membrane] + 1.7361 prot_P22219 [cytoplasm] + 1.7361 prot_P22543 [cytoplasm] -> H+ [vacuolar membrane] + ADP [vacuolar membrane] + 1-phosphatidyl-1D-myo-inositol 3-phosphate (1-18:0, 2-16:1) [vacuolar membrane]. phosphatidylinositol 3-kinase (1-18:0, 2-16:1), vacuolar membrane (No1), encoded by VPS15 and VPS34.
- ATP [vacuolar membrane] + 1-phosphatidyl-1D-myo-inositol 3-phosphate (1-18:0, 2-16:1) [vacuolar membrane] + 4.9781e-06 prot_P34756 [cytoplasm] -> H+ [vacuolar membrane] + ADP [vacuolar membrane] + 1-phosphatidyl-1D-myo-inositol 3,5-bisphosphate (1-18:0, 2-16:1) [vacuolar membrane]. PI 3-P 5-kinase (1-18:0, 2-16:1), vacuolar membrane (No1), encoded by FAB1.
- ATP [vacuolar membrane] + 1-phosphatidyl-1D-myo-inositol (1-18:1, 2-16:1) [vacuolar membrane] + 1.7361 prot_P22219 [cytoplasm] + 1.7361 prot_P22543 [cytoplasm] -> H+ [vacuolar membrane] + ADP [vacuolar membrane] + 1-phosphatidyl-1D-myo-inositol 3-phosphate (1-18:1, 2-16:1) [vacuolar membrane]. phosphatidylinositol 3-kinase (1-18:1, 2-16:1), vacuolar membrane (No1), encoded by VPS15 and VPS34.
- ATP [vacuolar membrane] + 1-phosphatidyl-1D-myo-inositol 3-phosphate (1-18:1, 2-16:1) [vacuolar membrane] + 4.9781e-06 prot_P34756 [cytoplasm] -> H+ [vacuolar membrane] + ADP [vacuolar membrane] + 1-phosphatidyl-1D-myo-inositol 3,5-bisphosphate (1-18:1, 2-16:1) [vacuolar membrane]. PI 3-P 5-kinase (1-18:1, 2-16:1), vacuolar membrane (No1), encoded by FAB1.
- ATP [vacuolar membrane] + 1-phosphatidyl-1D-myo-inositol (1-16:0, 2-18:1) [vacuolar membrane] + 1.7361 prot_P22219 [cytoplasm] + 1.7361 prot_P22543 [cytoplasm] -> H+ [vacuolar membrane] + ADP [vacuolar membrane] + 1-phosphatidyl-1D-myo-inositol 3-phosphate (1-16:0, 2-18:1) [vacuolar membrane]. phosphatidylinositol 3-kinase (1-16:0, 2-18:1), vacuolar membrane (No1), encoded by VPS15 and VPS34.
- ATP [vacuolar membrane] + 1-phosphatidyl-1D-myo-inositol 3-phosphate (1-16:0, 2-18:1) [vacuolar membrane] + 4.9781e-06 prot_P34756 [cytoplasm] -> H+ [vacuolar membrane] + ADP [vacuolar membrane] + 1-phosphatidyl-1D-myo-inositol 3,5-bisphosphate (1-16:0, 2-18:1) [vacuolar membrane]. PI 3-P 5-kinase (1-16:0, 2-18:1), vacuolar membrane (No1), encoded by FAB1.
- ATP [vacuolar membrane] + 1-phosphatidyl-1D-myo-inositol (1-16:1, 2-18:1) [vacuolar membrane] + 1.7361 prot_P22219 [cytoplasm] + 1.7361 prot_P22543 [cytoplasm] -> H+ [vacuolar membrane] + ADP [vacuolar membrane] + 1-phosphatidyl-1D-myo-inositol 3-phosphate (1-16:1, 2-18:1) [vacuolar membrane]. phosphatidylinositol 3-kinase (1-16:1, 2-18:1), vacuolar membrane (No1), encoded by VPS15 and VPS34.
- ATP [vacuolar membrane] + 1-phosphatidyl-1D-myo-inositol 3-phosphate (1-16:1, 2-18:1) [vacuolar membrane] + 4.9781e-06 prot_P34756 [cytoplasm] -> H+ [vacuolar membrane] + ADP [vacuolar membrane] + 1-phosphatidyl-1D-myo-inositol 3,5-bisphosphate (1-16:1, 2-18:1) [vacuolar membrane]. PI 3-P 5-kinase (1-16:1, 2-18:1), vacuolar membrane (No1), encoded by FAB1.
- ATP [vacuolar membrane] + 1-phosphatidyl-1D-myo-inositol (1-18:0, 2-18:1) [vacuolar membrane] + 1.7361 prot_P22219 [cytoplasm] + 1.7361 prot_P22543 [cytoplasm] -> H+ [vacuolar membrane] + ADP [vacuolar membrane] + 1-phosphatidyl-1D-myo-inositol 3-phosphate (1-18:0, 2-18:1) [vacuolar membrane]. phosphatidylinositol 3-kinase (1-18:0, 2-18:1), vacuolar membrane (No1), encoded by VPS15 and VPS34.
- ATP [vacuolar membrane] + 1-phosphatidyl-1D-myo-inositol 3-phosphate (1-18:0, 2-18:1) [vacuolar membrane] + 4.9781e-06 prot_P34756 [cytoplasm] -> H+ [vacuolar membrane] + ADP [vacuolar membrane] + 1-phosphatidyl-1D-myo-inositol 3,5-bisphosphate (1-18:0, 2-18:1) [vacuolar membrane]. PI 3-P 5-kinase (1-18:0, 2-18:1), vacuolar membrane (No1), encoded by FAB1.
- ATP [vacuolar membrane] + 1-phosphatidyl-1D-myo-inositol (1-18:1, 2-18:1) [vacuolar membrane] + 1.7361 prot_P22219 [cytoplasm] + 1.7361 prot_P22543 [cytoplasm] -> H+ [vacuolar membrane] + ADP [vacuolar membrane] + 1-phosphatidyl-1D-myo-inositol 3-phosphate (1-18:1, 2-18:1) [vacuolar membrane]. phosphatidylinositol 3-kinase (1-18:1, 2-18:1), vacuolar membrane (No1), encoded by VPS15 and VPS34.
- ATP [vacuolar membrane] + 1-phosphatidyl-1D-myo-inositol 3-phosphate (1-18:1, 2-18:1) [vacuolar membrane] + 4.9781e-06 prot_P34756 [cytoplasm] -> H+ [vacuolar membrane] + ADP [vacuolar membrane] + 1-phosphatidyl-1D-myo-inositol 3,5-bisphosphate (1-18:1, 2-18:1) [vacuolar membrane]. PI 3-P 5-kinase (1-18:1, 2-18:1), vacuolar membrane (No1), encoded by FAB1.
- H2O + 1-phosphatidyl-1D-myo-inositol 4,5-bisphosphate (1-16:0, 2-16:1) + 3.2023e-07 prot_P32383 -> H+ + diglyceride (1-16:0, 2-16:1) + 1D-myo-inositol 1,4,5-trisphosphate in the cytoplasm. PI 4,5-P2 phospholipase C (1-16:0, 2-16:1), cytoplasm (No1), encoded by PLC1.
- H2O + 1-phosphatidyl-1D-myo-inositol 4,5-bisphosphate (1-16:1, 2-16:1) + 3.2023e-07 prot_P32383 -> H+ + 1D-myo-inositol 1,4,5-trisphosphate + diglyceride (1-16:1, 2-16:1) in the cytoplasm. PI 4,5-P2 phospholipase C (1-16:1, 2-16:1), cytoplasm (No1), encoded by PLC1.
- H2O + 1-phosphatidyl-1D-myo-inositol 4,5-bisphosphate (1-18:0, 2-16:1) + 3.2023e-07 prot_P32383 -> H+ + 1D-myo-inositol 1,4,5-trisphosphate + diglyceride (1-18:0, 2-16:1) in the cytoplasm. PI 4,5-P2 phospholipase C (1-18:0, 2-16:1), cytoplasm (No1), encoded by PLC1.
- H2O + 1-phosphatidyl-1D-myo-inositol 4,5-bisphosphate (1-18:1, 2-16:1) + 3.2023e-07 prot_P32383 -> H+ + 1D-myo-inositol 1,4,5-trisphosphate + diglyceride (1-18:1, 2-16:1) in the cytoplasm. PI 4,5-P2 phospholipase C (1-18:1, 2-16:1), cytoplasm (No1), encoded by PLC1.
- H2O + 1-phosphatidyl-1D-myo-inositol 4,5-bisphosphate (1-16:0, 2-18:1) + 3.2023e-07 prot_P32383 -> H+ + 1D-myo-inositol 1,4,5-trisphosphate + diglyceride (1-16:0, 2-18:1) in the cytoplasm. PI 4,5-P2 phospholipase C (1-16:0, 2-18:1), cytoplasm (No1), encoded by PLC1.
- H2O + 1-phosphatidyl-1D-myo-inositol 4,5-bisphosphate (1-16:1, 2-18:1) + 3.2023e-07 prot_P32383 -> H+ + 1D-myo-inositol 1,4,5-trisphosphate + diglyceride (1-16:1, 2-18:1) in the cytoplasm. PI 4,5-P2 phospholipase C (1-16:1, 2-18:1), cytoplasm (No1), encoded by PLC1.
- H2O + 1-phosphatidyl-1D-myo-inositol 4,5-bisphosphate (1-18:0, 2-18:1) + 3.2023e-07 prot_P32383 -> H+ + 1D-myo-inositol 1,4,5-trisphosphate + diglyceride (1-18:0, 2-18:1) in the cytoplasm. PI 4,5-P2 phospholipase C (1-18:0, 2-18:1), cytoplasm (No1), encoded by PLC1.
- H2O + 1-phosphatidyl-1D-myo-inositol 4,5-bisphosphate (1-18:1, 2-18:1) + 3.2023e-07 prot_P32383 -> H+ + 1D-myo-inositol 1,4,5-trisphosphate + diglyceride (1-18:1, 2-18:1) in the cytoplasm. PI 4,5-P2 phospholipase C (1-18:1, 2-18:1), cytoplasm (No1), encoded by PLC1.
- H2O [endoplasmic reticulum membrane] + 1-phosphatidyl-1D-myo-inositol 3-phosphate (1-16:0, 2-16:1) [endoplasmic reticulum membrane] + 3.3347e-07 prot_P32368 [cytoplasm] -> phosphate [endoplasmic reticulum membrane] + 1-phosphatidyl-1D-myo-inositol (1-16:0, 2-16:1) [endoplasmic reticulum membrane]. PI 3-P phosphatase (1-16:0, 2-16:1), ER membrane (No1), encoded by SAC1.
- H2O [endoplasmic reticulum membrane] + 1-phosphatidyl-1D-myo-inositol 3-phosphate (1-16:1, 2-16:1) [endoplasmic reticulum membrane] + 3.3347e-07 prot_P32368 [cytoplasm] -> phosphate [endoplasmic reticulum membrane] + 1-phosphatidyl-1D-myo-inositol (1-16:1, 2-16:1) [endoplasmic reticulum membrane]. PI 3-P phosphatase (1-16:1, 2-16:1), ER membrane (No1), encoded by SAC1.
- H2O [endoplasmic reticulum membrane] + 1-phosphatidyl-1D-myo-inositol 3-phosphate (1-18:0, 2-16:1) [endoplasmic reticulum membrane] + 3.3347e-07 prot_P32368 [cytoplasm] -> phosphate [endoplasmic reticulum membrane] + 1-phosphatidyl-1D-myo-inositol (1-18:0, 2-16:1) [endoplasmic reticulum membrane]. PI 3-P phosphatase (1-18:0, 2-16:1), ER membrane (No1), encoded by SAC1.
- H2O [endoplasmic reticulum membrane] + 1-phosphatidyl-1D-myo-inositol 3-phosphate (1-18:1, 2-16:1) [endoplasmic reticulum membrane] + 3.3347e-07 prot_P32368 [cytoplasm] -> phosphate [endoplasmic reticulum membrane] + 1-phosphatidyl-1D-myo-inositol (1-18:1, 2-16:1) [endoplasmic reticulum membrane]. PI 3-P phosphatase (1-18:1, 2-16:1), ER membrane (No1), encoded by SAC1.
- H2O [endoplasmic reticulum membrane] + 1-phosphatidyl-1D-myo-inositol 3-phosphate (1-16:0, 2-18:1) [endoplasmic reticulum membrane] + 3.3347e-07 prot_P32368 [cytoplasm] -> phosphate [endoplasmic reticulum membrane] + 1-phosphatidyl-1D-myo-inositol (1-16:0, 2-18:1) [endoplasmic reticulum membrane]. PI 3-P phosphatase (1-16:0, 2-18:1), ER membrane (No1), encoded by SAC1.
- H2O [endoplasmic reticulum membrane] + 1-phosphatidyl-1D-myo-inositol 3-phosphate (1-16:1, 2-18:1) [endoplasmic reticulum membrane] + 3.3347e-07 prot_P32368 [cytoplasm] -> phosphate [endoplasmic reticulum membrane] + 1-phosphatidyl-1D-myo-inositol (1-16:1, 2-18:1) [endoplasmic reticulum membrane]. PI 3-P phosphatase (1-16:1, 2-18:1), ER membrane (No1), encoded by SAC1.
- H2O [endoplasmic reticulum membrane] + 1-phosphatidyl-1D-myo-inositol 3-phosphate (1-18:0, 2-18:1) [endoplasmic reticulum membrane] + 3.3347e-07 prot_P32368 [cytoplasm] -> phosphate [endoplasmic reticulum membrane] + 1-phosphatidyl-1D-myo-inositol (1-18:0, 2-18:1) [endoplasmic reticulum membrane]. PI 3-P phosphatase (1-18:0, 2-18:1), ER membrane (No1), encoded by SAC1.
- H2O [endoplasmic reticulum membrane] + 1-phosphatidyl-1D-myo-inositol 3-phosphate (1-18:1, 2-18:1) [endoplasmic reticulum membrane] + 3.3347e-07 prot_P32368 [cytoplasm] -> phosphate [endoplasmic reticulum membrane] + 1-phosphatidyl-1D-myo-inositol (1-18:1, 2-18:1) [endoplasmic reticulum membrane]. PI 3-P phosphatase (1-18:1, 2-18:1), ER membrane (No1), encoded by SAC1.
- H2O [Golgi membrane] + 1-phosphatidyl-1D-myo-inositol 3-phosphate (1-16:0, 2-16:1) [Golgi membrane] + 3.3347e-07 prot_P32368 [cytoplasm] -> phosphate [Golgi membrane] + 1-phosphatidyl-1D-myo-inositol (1-16:0, 2-16:1) [Golgi membrane]. PI 3-P phosphatase (1-16:0, 2-16:1), Golgi membrane (No1), encoded by SAC1.
- 1-phosphatidyl-1D-myo-inositol (1-16:0, 2-16:1) [Golgi membrane] + ATP [Golgi membrane] + 0.00010028 prot_P39104 [cytoplasm] + 0.00010028 prot_Q06389 [cytoplasm] -> H+ [Golgi membrane] + ADP [Golgi membrane] + 1-phosphatidyl-1D-myo-inositol 4-phosphate (1-16:0, 2-16:1) [Golgi membrane]. phosphatidylinositol 4-kinase (1-16:0, 2-16:1), Golgi membrane (No1), encoded by FRQ1 and PIK1.
- H2O [Golgi membrane] + 1-phosphatidyl-1D-myo-inositol 4-phosphate (1-16:0, 2-16:1) [Golgi membrane] + 3.3347e-07 prot_P32368 [cytoplasm] -> phosphate [Golgi membrane] + 1-phosphatidyl-1D-myo-inositol (1-16:0, 2-16:1) [Golgi membrane]. PI 4-P phosphatase (1-16:0, 2-16:1), Golgi membrane (No1), encoded by SAC1.
- H2O [Golgi membrane] + 1-phosphatidyl-1D-myo-inositol 3-phosphate (1-16:1, 2-16:1) [Golgi membrane] + 3.3347e-07 prot_P32368 [cytoplasm] -> phosphate [Golgi membrane] + 1-phosphatidyl-1D-myo-inositol (1-16:1, 2-16:1) [Golgi membrane]. PI 3-P phosphatase (1-16:1, 2-16:1), Golgi membrane (No1), encoded by SAC1.
- ATP [Golgi membrane] + 1-phosphatidyl-1D-myo-inositol (1-16:1, 2-16:1) [Golgi membrane] + 0.00010028 prot_P39104 [cytoplasm] + 0.00010028 prot_Q06389 [cytoplasm] -> H+ [Golgi membrane] + ADP [Golgi membrane] + 1-phosphatidyl-1D-myo-inositol 4-phosphate (1-16:1, 2-16:1) [Golgi membrane]. phosphatidylinositol 4-kinase (1-16:1, 2-16:1), Golgi membrane (No1), encoded by FRQ1 and PIK1.
- H2O [Golgi membrane] + 1-phosphatidyl-1D-myo-inositol 4-phosphate (1-16:1, 2-16:1) [Golgi membrane] + 3.3347e-07 prot_P32368 [cytoplasm] -> phosphate [Golgi membrane] + 1-phosphatidyl-1D-myo-inositol (1-16:1, 2-16:1) [Golgi membrane]. PI 4-P phosphatase (1-16:1, 2-16:1), Golgi membrane (No1), encoded by SAC1.
- H2O [Golgi membrane] + 1-phosphatidyl-1D-myo-inositol 3-phosphate (1-18:0, 2-16:1) [Golgi membrane] + 3.3347e-07 prot_P32368 [cytoplasm] -> phosphate [Golgi membrane] + 1-phosphatidyl-1D-myo-inositol (1-18:0, 2-16:1) [Golgi membrane]. PI 3-P phosphatase (1-18:0, 2-16:1), Golgi membrane (No1), encoded by SAC1.
- ATP [Golgi membrane] + 1-phosphatidyl-1D-myo-inositol (1-18:0, 2-16:1) [Golgi membrane] + 0.00010028 prot_P39104 [cytoplasm] + 0.00010028 prot_Q06389 [cytoplasm] -> H+ [Golgi membrane] + ADP [Golgi membrane] + 1-phosphatidyl-1D-myo-inositol 4-phosphate (1-18:0, 2-16:1) [Golgi membrane]. phosphatidylinositol 4-kinase (1-18:0, 2-16:1), Golgi membrane (No1), encoded by FRQ1 and PIK1.
- H2O [Golgi membrane] + 1-phosphatidyl-1D-myo-inositol 4-phosphate (1-18:0, 2-16:1) [Golgi membrane] + 3.3347e-07 prot_P32368 [cytoplasm] -> phosphate [Golgi membrane] + 1-phosphatidyl-1D-myo-inositol (1-18:0, 2-16:1) [Golgi membrane]. PI 4-P phosphatase (1-18:0, 2-16:1), Golgi membrane (No1), encoded by SAC1.
- H2O [Golgi membrane] + 1-phosphatidyl-1D-myo-inositol 3-phosphate (1-18:1, 2-16:1) [Golgi membrane] + 3.3347e-07 prot_P32368 [cytoplasm] -> phosphate [Golgi membrane] + 1-phosphatidyl-1D-myo-inositol (1-18:1, 2-16:1) [Golgi membrane]. PI 3-P phosphatase (1-18:1, 2-16:1), Golgi membrane (No1), encoded by SAC1.
- ATP [Golgi membrane] + 1-phosphatidyl-1D-myo-inositol (1-18:1, 2-16:1) [Golgi membrane] + 0.00010028 prot_P39104 [cytoplasm] + 0.00010028 prot_Q06389 [cytoplasm] -> H+ [Golgi membrane] + ADP [Golgi membrane] + 1-phosphatidyl-1D-myo-inositol 4-phosphate (1-18:1, 2-16:1) [Golgi membrane]. phosphatidylinositol 4-kinase (1-18:1, 2-16:1), Golgi membrane (No1), encoded by FRQ1 and PIK1.
- H2O [Golgi membrane] + 1-phosphatidyl-1D-myo-inositol 4-phosphate (1-18:1, 2-16:1) [Golgi membrane] + 3.3347e-07 prot_P32368 [cytoplasm] -> phosphate [Golgi membrane] + 1-phosphatidyl-1D-myo-inositol (1-18:1, 2-16:1) [Golgi membrane]. PI 4-P phosphatase (1-18:1, 2-16:1), Golgi membrane (No1), encoded by SAC1.
- H2O [Golgi membrane] + 1-phosphatidyl-1D-myo-inositol 3-phosphate (1-16:0, 2-18:1) [Golgi membrane] + 3.3347e-07 prot_P32368 [cytoplasm] -> phosphate [Golgi membrane] + 1-phosphatidyl-1D-myo-inositol (1-16:0, 2-18:1) [Golgi membrane]. PI 3-P phosphatase (1-16:0, 2-18:1), Golgi membrane (No1), encoded by SAC1.
- ATP [Golgi membrane] + 1-phosphatidyl-1D-myo-inositol (1-16:0, 2-18:1) [Golgi membrane] + 0.00010028 prot_P39104 [cytoplasm] + 0.00010028 prot_Q06389 [cytoplasm] -> H+ [Golgi membrane] + ADP [Golgi membrane] + 1-phosphatidyl-1D-myo-inositol 4-phosphate (1-16:0, 2-18:1) [Golgi membrane]. phosphatidylinositol 4-kinase (1-16:0, 2-18:1), Golgi membrane (No1), encoded by FRQ1 and PIK1.
- H2O [Golgi membrane] + 1-phosphatidyl-1D-myo-inositol 4-phosphate (1-16:0, 2-18:1) [Golgi membrane] + 3.3347e-07 prot_P32368 [cytoplasm] -> phosphate [Golgi membrane] + 1-phosphatidyl-1D-myo-inositol (1-16:0, 2-18:1) [Golgi membrane]. PI 4-P phosphatase (1-16:0, 2-18:1), Golgi membrane (No1), encoded by SAC1.
- H2O [Golgi membrane] + 1-phosphatidyl-1D-myo-inositol 3-phosphate (1-16:1, 2-18:1) [Golgi membrane] + 3.3347e-07 prot_P32368 [cytoplasm] -> phosphate [Golgi membrane] + 1-phosphatidyl-1D-myo-inositol (1-16:1, 2-18:1) [Golgi membrane]. PI 3-P phosphatase (1-16:1, 2-18:1), Golgi membrane (No1), encoded by SAC1.
- ATP [Golgi membrane] + 1-phosphatidyl-1D-myo-inositol (1-16:1, 2-18:1) [Golgi membrane] + 0.00010028 prot_P39104 [cytoplasm] + 0.00010028 prot_Q06389 [cytoplasm] -> H+ [Golgi membrane] + ADP [Golgi membrane] + 1-phosphatidyl-1D-myo-inositol 4-phosphate (1-16:1, 2-18:1) [Golgi membrane]. phosphatidylinositol 4-kinase (1-16:1, 2-18:1), Golgi membrane (No1), encoded by FRQ1 and PIK1.